One subsystem of modelKMX_hLF (edkerk/pcSecYeastSpecies), a genome-scale metabolic model of an organism or community that the file does not name: 21476 reactions and 269 genes (part 65 of 103).
The model file names no subsystems; reactions are grouped by the subsystem or pathway that their identifiers have in BiGG, VMH, KEGG or MetaCyc, so a group may be only a fragment of its pathway.

reaction | equation | compartment | EC | gene rule | PMID
sec_Sbh1p_Sss1p_Ssh1p_Cdc48p_Ubx2p_Ufd1p_Npl4p_complex_formation | KLMA_60198_folding [endoplasmic reticulum membrane] + KLMA_50087_folding [endoplasmic reticulum] + KLMA_80337_folding [endoplasmic reticulum membrane] + KLMA_40601_folding [endoplasmic reticulum] + KLMA 60484 folding [cytoplasm] + KLMA 10112 folding [cytoplasm] + KLMA 10812 folding [cytoplasm] => sec_Sbh1p_Sss1p_Ssh1p_Cdc48p_Ubx2p_Ufd1p_Npl4p_complex [endoplasmic reticulum membrane] | several | - | - | -
KLMA_60221_Post_translation_PSTA_sec_BIP_NEFS_complex | 14 ATP [cytoplasm] + 14 H2O [cytoplasm] + KLMA 60221 translocate 3 [cytoplasm] => 14 H+ [cytoplasm] + 14 ADP [cytoplasm] + 14 phosphate [cytoplasm] + KLMA_60221 [endoplasmic reticulum] | several | - | - | -
KLMA_60221_Survaliancecplx formation of misfoled protein_Yos9p_Hrd1p_Hrd3p | 8 Ubiquitin for Transfer [cytoplasm] + KLMA_60221_misf_G5 [endoplasmic reticulum] => 8 Ubiquitin [cytoplasm] + KLMA 60221 misf G6 [cytoplasm] | several | - | - | -
KLMA 60221 mature LDSV Arf1p Sec3p Sec5p Sec6p Sec8p Sec10p Sec15p Exo70p Exo84p Sec4p Chc1p Clc1p | H2O [cytoplasm] + GTP [cytoplasm] + KLMA 60221 mature[Golgi] [Golgi] => H+ [cytoplasm] + phosphate [cytoplasm] + GDP [cytoplasm] + KLMA_60221_folding [cell envelope] | several | - | - | -
r_1318_21_complex_formation | KLMA_60221_folding [cell envelope] => r 1318 21 complex [cytoplasm] | several | - | - | -
r_1319_21_fwd_complex_formation | KLMA_60221_folding [cell envelope] => r 1319 21 fwd complex [cytoplasm] | several | - | - | -
r_1319_21_rvs_complex_formation | KLMA_60221_folding [cell envelope] => r 1319 21 rvs complex [cytoplasm] | several | - | - | -
r_1322_11_complex_formation | KLMA_60221_folding [cell envelope] => r 1322 11 complex [cytoplasm] | several | - | - | -
r_1327_21_complex_formation | KLMA_60221_folding [cell envelope] => r 1327 21 complex [cytoplasm] | several | - | - | -
r_1330_21_complex_formation | KLMA_60221_folding [cell envelope] => r 1330 21 complex [cytoplasm] | several | - | - | -
r_1332_16_complex_formation | KLMA_60221_folding [cell envelope] => r 1332 16 complex [cytoplasm] | several | - | - | -
r_1340_12_complex_formation | KLMA_60221_folding [cell envelope] => r 1340 12 complex [cytoplasm] | several | - | - | -
r_1342_21_complex_formation | KLMA_60221_folding [cell envelope] => r 1342 21 complex [cytoplasm] | several | - | - | -
r_1345_15_complex_formation | KLMA_60221_folding [cell envelope] => r 1345 15 complex [cytoplasm] | several | - | - | -
r_1354_22_complex_formation | KLMA_60221_folding [cell envelope] => r 1354 22 complex [cytoplasm] | several | - | - | -
r_1356_20_complex_formation | KLMA_60221_folding [cell envelope] => r 1356 20 complex [cytoplasm] | several | - | - | -
r_1357_23_complex_formation | KLMA_60221_folding [cell envelope] => r 1357 23 complex [cytoplasm] | several | - | - | -
r_1359_11_complex_formation | KLMA_60221_folding [cell envelope] => r 1359 11 complex [cytoplasm] | several | - | - | -
r_1361_22_complex_formation | KLMA_60221_folding [cell envelope] => r 1361 22 complex [cytoplasm] | several | - | - | -
r_1362_14_complex_formation | KLMA_60221_folding [cell envelope] => r 1362 14 complex [cytoplasm] | several | - | - | -
r_1363_23_complex_formation | KLMA_60221_folding [cell envelope] => r 1363 23 complex [cytoplasm] | several | - | - | -
r_1364_21_complex_formation | KLMA_60221_folding [cell envelope] => r 1364 21 complex [cytoplasm] | several | - | - | -
r_1365_25_complex_formation | KLMA_60221_folding [cell envelope] => r 1365 25 complex [cytoplasm] | several | - | - | -
r_1367_23_complex_formation | KLMA_60221_folding [cell envelope] => r 1367 23 complex [cytoplasm] | several | - | - | -
r_1368_21_complex_formation | KLMA_60221_folding [cell envelope] => r 1368 21 complex [cytoplasm] | several | - | - | -
r_1369_22_complex_formation | KLMA_60221_folding [cell envelope] => r 1369 22 complex [cytoplasm] | several | - | - | -
r_1370_12_complex_formation | KLMA_60221_folding [cell envelope] => r 1370 12 complex [cytoplasm] | several | - | - | -
r_1371_22_complex_formation | KLMA_60221_folding [cell envelope] => r 1371 22 complex [cytoplasm] | several | - | - | -
r_1373_22_complex_formation | KLMA_60221_folding [cell envelope] => r 1373 22 complex [cytoplasm] | several | - | - | -
r_1374_21_complex_formation | KLMA_60221_folding [cell envelope] => r 1374 21 complex [cytoplasm] | several | - | - | -
r_1375_22_complex_formation | KLMA_60221_folding [cell envelope] => r 1375 22 complex [cytoplasm] | several | - | - | -
r_1376_21_complex_formation | KLMA_60221_folding [cell envelope] => r 1376 21 complex [cytoplasm] | several | - | - | -
r_1377_23_complex_formation | KLMA_60221_folding [cell envelope] => r 1377 23 complex [cytoplasm] | several | - | - | -
r_1378_23_complex_formation | KLMA_60221_folding [cell envelope] => r 1378 23 complex [cytoplasm] | several | - | - | -
r_1379_22_complex_formation | KLMA_60221_folding [cell envelope] => r 1379 22 complex [cytoplasm] | several | - | - | -
r_1401_21_complex_formation | KLMA_60221_folding [cell envelope] => r 1401 21 complex [cytoplasm] | several | - | - | -
r_1402_21_complex_formation | KLMA_60221_folding [cell envelope] => r 1402 21 complex [cytoplasm] | several | - | - | -
r_1403_21_complex_formation | KLMA_60221_folding [cell envelope] => r 1403 21 complex [cytoplasm] | several | - | - | -
r_1559_21_complex_formation | KLMA_60221_folding [cell envelope] => r 1559 21 complex [cytoplasm] | several | - | - | -
r_1560_21_complex_formation | KLMA_60221_folding [cell envelope] => r 1560 21 complex [cytoplasm] | several | - | - | -
Importing KLMA_60226 into m | KLMA 60226 peptide [cytoplasm] => KLMA 60226 peptide [mitochondrion] | several | - | - | -
export KLMA_60226 subunit from m | KLMA 60226 subunit [mitochondrion] => KLMA 60226 subunit [cytoplasm] | several | - | - | -
Importing KLMA_60243 into p | KLMA 60243 peptide [cytoplasm] => KLMA 60243 peptide [peroxisome] | several | - | - | -
export KLMA_60243 subunit from p | KLMA 60243 subunit [peroxisome] => KLMA 60243 subunit [cytoplasm] | several | - | - | -
Importing KLMA_60252 into n | KLMA 60252 peptide [cytoplasm] => KLMA 60252 peptide [nucleus] | several | - | - | -
export KLMA_60252 subunit from n | KLMA 60252 subunit [nucleus] => KLMA 60252 subunit [cytoplasm] | several | - | - | -
KLMA_60256 Signal peptidase | H2O [cytoplasm] + KLMA 60256 translocate 3 [cytoplasm] => KLMA_60256 [endoplasmic reticulum] + KLMA_60256_sp [endoplasmic reticulum] | several | - | - | -
KLMA_60256_ERNG_NG_OSTC_complex ER N-glycosylation | 4 Glucose(3)Mannose(9)GlucoseNAc(2)-PP-dolichol [endoplasmic reticulum] + KLMA_60256 [endoplasmic reticulum] => 4 dolichyl phosphate[endoplasmic reticulum] + KLMA_60256_G3M9 [endoplasmic reticulum] | several | - | - | -
KLMA_60256_export sp to cytosol | KLMA_60256_sp [endoplasmic reticulum] => KLMA 60256 sp [cytoplasm] | several | - | - | -
KLMA_60256_M9_Survaliancecplx formation of misfoled protein_Yos9p_Hrd1p_Hrd3p | 8 Ubiquitin for Transfer [cytoplasm] + KLMA_60256_M9_misf_G5 [endoplasmic reticulum] => 8 Ubiquitin [cytoplasm] + KLMA 60256 M9 misf G6 [cytoplasm] | several | - | - | -
KLMA 60256 M9 ERAD sec Dsk2p Rad23p Png1p Uba1p complex | KLMA 60256 M9 misf G6 [cytoplasm] => 8 N-acetyl-alpha-D-glucosamine 1-phosphate [cytoplasm] + 28 D-mannose [endoplasmic reticulum] + KLMA 60256 misfolding [cytoplasm] | several | - | - | -
KLMA 60256 M8 GNG G4 mature LDSV Arf1p Sec3p Sec5p Sec6p Sec8p Sec10p Sec15p Exo70p Exo84p Sec4p Chc1p Clc1p | H2O [cytoplasm] + GTP [cytoplasm] + KLMA 60256 M8 GNG G4 mature[Golgi] [Golgi] => H+ [cytoplasm] + phosphate [cytoplasm] + GDP [cytoplasm] + KLMA_60256_folding [cell envelope] | several | - | - | -
r_1703_1_complex_formation | KLMA_60256_folding [cell envelope] => r 1703 1 complex [cytoplasm] | several | - | - | -
KLMA_60263 Signal peptidase | H2O [cytoplasm] + KLMA 60263 translocate 3 [cytoplasm] => KLMA_60263 [endoplasmic reticulum] + KLMA_60263_sp [endoplasmic reticulum] | several | - | - | -
KLMA_60263_ERNG_NG_OSTC_complex ER N-glycosylation | 2 Glucose(3)Mannose(9)GlucoseNAc(2)-PP-dolichol [endoplasmic reticulum] + KLMA_60263 [endoplasmic reticulum] => 2 dolichyl phosphate[endoplasmic reticulum] + KLMA_60263_G3M9 [endoplasmic reticulum] | several | - | - | -
KLMA_60263_export sp to cytosol | KLMA_60263_sp [endoplasmic reticulum] => KLMA 60263 sp [cytoplasm] | several | - | - | -
KLMA 60263 M9 ERADM sec Sbh1p Sss1p Ssh1p Cdc48p Ubx2p Ufd1p Npl4p complex | 8 Ubiquitin for Transfer [cytoplasm] + KLMA_60263_M9_misf_G5 [endoplasmic reticulum] => 8 Ubiquitin [cytoplasm] + KLMA 60263 M9 misf G6 [cytoplasm] | several | - | - | -
KLMA 60263 M9 ERAD sec Dsk2p Rad23p Png1p Uba1p complex | KLMA 60263 M9 misf G6 [cytoplasm] => 4 N-acetyl-alpha-D-glucosamine 1-phosphate [cytoplasm] + 14 D-mannose [endoplasmic reticulum] + KLMA 60263 misfolding [cytoplasm] | several | - | - | -
KLMA 60263 M8 GNG G4 mature GLER COPI formation Arf1p Gea1p Gea2p Rer1p Erd2p Cop1p Sec26p Sec27p Sec21p Ret2p Sec28p Ret3p | 2 H2O [cytoplasm] + 2 GTP [cytoplasm] + KLMA 60263 M8 GNG G4 mature[Golgi] [Golgi] => 2 H+ [cytoplasm] + 2 phosphate [cytoplasm] + 2 GDP [cytoplasm] + KLMA 60263 M8 GNG G4 mature COPI G1 [cytoplasm] | several | - | - | -
KLMA 60263 M8 GNG G4 mature GLER COPI uncoating and fission Rer1p Ret2p Cop1p Sec27p Sec21p Bet1p | KLMA 60263 M8 GNG G4 mature COPI G1 [cytoplasm] => KLMA_60263_mature [endoplasmic reticulum] | several | - | - | -
Importing KLMA_60271 into m | KLMA 60271 peptide [cytoplasm] => KLMA 60271 peptide [mitochondrion] | several | - | - | -
export KLMA_60271 subunit from m | KLMA 60271 subunit [mitochondrion] => KLMA 60271 subunit [cytoplasm] | several | - | - | -
KLMA_60275_Post_translation_PSTA_sec_BIP_NEFS_complex | 11 ATP [cytoplasm] + 11 H2O [cytoplasm] + KLMA 60275 translocate 3 [cytoplasm] => 11 H+ [cytoplasm] + 11 ADP [cytoplasm] + 11 phosphate [cytoplasm] + KLMA_60275 [endoplasmic reticulum] | several | - | - | -
KLMA_60275_Survaliancecplx formation of misfoled protein_Yos9p_Hrd1p_Hrd3p | 8 Ubiquitin for Transfer [cytoplasm] + KLMA_60275_misf_G5 [endoplasmic reticulum] => 8 Ubiquitin [cytoplasm] + KLMA 60275 misf G6 [cytoplasm] | several | - | - | -
KLMA 60275 mature LDSV Arf1p Sec3p Sec5p Sec6p Sec8p Sec10p Sec15p Exo70p Exo84p Sec4p Chc1p Clc1p | H2O [cytoplasm] + GTP [cytoplasm] + KLMA 60275 mature[Golgi] [Golgi] => H+ [cytoplasm] + phosphate [cytoplasm] + GDP [cytoplasm] + KLMA_60275_folding [cell envelope] | several | - | - | -
r_0366_complex_formation | KLMA_60275_folding [cell envelope] => r 0366 complex [cytoplasm] | several | - | - | -
r_0367_complex_formation | KLMA_60275_folding [cell envelope] => r 0367 complex [cytoplasm] | several | - | - | -
KLMA_60281_Post_translation_PSTB_sec_Get1_Get2_complex | KLMA 60281 translocate 2 [cytoplasm] => KLMA_60281 [endoplasmic reticulum] | several | - | - | -
KLMA 60281 GPI G6 M9 ERADM sec Sbh1p Sss1p Ssh1p Cdc48p Ubx2p Ufd1p Npl4p complex | 8 Ubiquitin for Transfer [cytoplasm] + KLMA_60281_GPI_G6_M9_misf_G5 [endoplasmic reticulum] => 8 Ubiquitin [cytoplasm] + KLMA 60281 GPI G6 M9 misf G6 [cytoplasm] | several | - | - | -
KLMA 60281 GPI G6 M9 ERAD sec Dsk2p Rad23p Png1p Uba1p complex | KLMA 60281 GPI G6 M9 misf G6 [cytoplasm] => 2 N-acetyl-alpha-D-glucosamine 1-phosphate [cytoplasm] + 7 D-mannose [endoplasmic reticulum] + KLMA 60281 misfolding [cytoplasm] | several | - | - | -
KLMA 60281 GPI G6 M8 GNG G4 mature GLER COPI formation Arf1p Gea1p Gea2p Rer1p Erd2p Cop1p Sec26p Sec27p Sec21p Ret2p Sec28p Ret3p | 2 H2O [cytoplasm] + 2 GTP [cytoplasm] + KLMA 60281 GPI G6 M8 GNG G4 mature[Golgi] [Golgi] => 2 H+ [cytoplasm] + 2 phosphate [cytoplasm] + 2 GDP [cytoplasm] + KLMA 60281 GPI G6 M8 GNG G4 mature COPI G1 [cytoplasm] | several | - | - | -
KLMA 60281 GPI G6 M8 GNG G4 mature GLER COPI uncoating and fission Rer1p Ret2p Cop1p Sec27p Sec21p Bet1p | KLMA 60281 GPI G6 M8 GNG G4 mature COPI G1 [cytoplasm] => KLMA_60281_mature [endoplasmic reticulum] | several | - | - | -
Importing KLMA_60284 into n | KLMA 60284 peptide [cytoplasm] => KLMA 60284 peptide [nucleus] | several | - | - | -
export KLMA_60284 subunit from n | KLMA 60284 subunit [nucleus] => KLMA 60284 subunit [cytoplasm] | several | - | - | -
KLMA_60294_Post_translation_PSTA_sec_BIP_NEFS_complex | 5 ATP [cytoplasm] + 5 H2O [cytoplasm] + KLMA 60294 translocate 3 [cytoplasm] => 5 H+ [cytoplasm] + 5 ADP [cytoplasm] + 5 phosphate [cytoplasm] + KLMA_60294 [endoplasmic reticulum] | several | - | - | -
KLMA_60294_Survaliancecplx formation of misfoled protein_Yos9p_Hrd1p_Hrd3p | 8 Ubiquitin for Transfer [cytoplasm] + KLMA_60294_misf_G5 [endoplasmic reticulum] => 8 Ubiquitin [cytoplasm] + KLMA 60294 misf G6 [cytoplasm] | several | - | - | -
KLMA 60294 mature LDSV Arf1p Sec3p Sec5p Sec6p Sec8p Sec10p Sec15p Exo70p Exo84p Sec4p Chc1p Clc1p | H2O [cytoplasm] + GTP [cytoplasm] + KLMA 60294 mature[Golgi] [Golgi] => H+ [cytoplasm] + phosphate [cytoplasm] + GDP [cytoplasm] + KLMA_60294_folding [cell envelope] | several | - | - | -
r_1223_15_complex_formation | KLMA_60294_folding [cell envelope] => r 1223 15 complex [cytoplasm] | several | - | - | -
r_1225_15_complex_formation | KLMA_60294_folding [cell envelope] => r 1225 15 complex [cytoplasm] | several | - | - | -
r_1227_14_complex_formation | KLMA_60294_folding [cell envelope] => r 1227 14 complex [cytoplasm] | several | - | - | -
r_1229_14_complex_formation | KLMA_60294_folding [cell envelope] => r 1229 14 complex [cytoplasm] | several | - | - | -
r_1231_14_complex_formation | KLMA_60294_folding [cell envelope] => r 1231 14 complex [cytoplasm] | several | - | - | -
r_1280_14_complex_formation | KLMA_60294_folding [cell envelope] => r 1280 14 complex [cytoplasm] | several | - | - | -
r_1287_14_complex_formation | KLMA_60294_folding [cell envelope] => r 1287 14 complex [cytoplasm] | several | - | - | -
r_1290_14_complex_formation | KLMA_60294_folding [cell envelope] => r 1290 14 complex [cytoplasm] | several | - | - | -
r_1300_13_complex_formation | KLMA_60294_folding [cell envelope] => r 1300 13 complex [cytoplasm] | several | - | - | -
r_1302_14_complex_formation | KLMA_60294_folding [cell envelope] => r 1302 14 complex [cytoplasm] | several | - | - | -
KLMA_60323 Signal peptidase | H2O [cytoplasm] + KLMA 60323 translocate 3 [cytoplasm] => KLMA_60323 [endoplasmic reticulum] + KLMA_60323_sp [endoplasmic reticulum] | several | - | - | -
KLMA_60323_ERNG_NG_OSTC_complex ER N-glycosylation | 3 Glucose(3)Mannose(9)GlucoseNAc(2)-PP-dolichol [endoplasmic reticulum] + KLMA_60323 [endoplasmic reticulum] => 3 dolichyl phosphate[endoplasmic reticulum] + KLMA_60323_G3M9 [endoplasmic reticulum] | several | - | - | -
KLMA_60323_export sp to cytosol | KLMA_60323_sp [endoplasmic reticulum] => KLMA 60323 sp [cytoplasm] | several | - | - | -
KLMA_60323_M9_Survaliancecplx formation of misfoled protein_Yos9p_Hrd1p_Hrd3p | 8 Ubiquitin for Transfer [cytoplasm] + KLMA_60323_M9_misf_G5 [endoplasmic reticulum] => 8 Ubiquitin [cytoplasm] + KLMA 60323 M9 misf G6 [cytoplasm] | several | - | - | -
KLMA 60323 M9 ERAD sec Dsk2p Rad23p Png1p Uba1p complex | KLMA 60323 M9 misf G6 [cytoplasm] => 6 N-acetyl-alpha-D-glucosamine 1-phosphate [cytoplasm] + 21 D-mannose [endoplasmic reticulum] + KLMA 60323 misfolding [cytoplasm] | several | - | - | -
KLMA 60323 M8 GNG G4 mature LDSV Arf1p Sec3p Sec5p Sec6p Sec8p Sec10p Sec15p Exo70p Exo84p Sec4p Chc1p Clc1p | H2O [cytoplasm] + GTP [cytoplasm] + KLMA 60323 M8 GNG G4 mature[Golgi] [Golgi] => H+ [cytoplasm] + phosphate [cytoplasm] + GDP [cytoplasm] + KLMA_60323_folding [cell envelope] | several | - | - | -
r_1608_3_fwd_complex_formation | KLMA_60323_folding [cell envelope] => r 1608 3 fwd complex [cytoplasm] | several | - | - | -
r_1608_3_rvs_complex_formation | KLMA_60323_folding [cell envelope] => r 1608 3 rvs complex [cytoplasm] | several | - | - | -
r_1678_2_fwd_complex_formation | KLMA_60323_folding [cell envelope] => r 1678 2 fwd complex [cytoplasm] | several | - | - | -
r_1678_2_rvs_complex_formation | KLMA_60323_folding [cell envelope] => r 1678 2 rvs complex [cytoplasm] | several | - | - | -
KLMA_60327_Post_translation_PSTA_sec_BIP_NEFS_complex | 17 ATP [cytoplasm] + 17 H2O [cytoplasm] + KLMA 60327 translocate 3 [cytoplasm] => 17 H+ [cytoplasm] + 17 ADP [cytoplasm] + 17 phosphate [cytoplasm] + KLMA_60327 [endoplasmic reticulum] | several | - | - | -
KLMA_60327_ERNG_NG_OSTC_complex ER N-glycosylation | 2 Glucose(3)Mannose(9)GlucoseNAc(2)-PP-dolichol [endoplasmic reticulum] + KLMA_60327 [endoplasmic reticulum] => 2 dolichyl phosphate[endoplasmic reticulum] + KLMA_60327_G3M9 [endoplasmic reticulum] | several | - | - | -
KLMA_60327_M9_Survaliancecplx formation of misfoled protein_Yos9p_Hrd1p_Hrd3p | 8 Ubiquitin for Transfer [cytoplasm] + KLMA_60327_M9_misf_G5 [endoplasmic reticulum] => 8 Ubiquitin [cytoplasm] + KLMA 60327 M9 misf G6 [cytoplasm] | several | - | - | -
KLMA 60327 M9 ERAD sec Dsk2p Rad23p Png1p Uba1p complex | KLMA 60327 M9 misf G6 [cytoplasm] => 4 N-acetyl-alpha-D-glucosamine 1-phosphate [cytoplasm] + 14 D-mannose [endoplasmic reticulum] + KLMA 60327 misfolding [cytoplasm] | several | - | - | -
KLMA 60327 M8 GNG G4 mature transportFromGolgiToOthercompartment | KLMA 60327 M8 GNG G4 mature[Golgi] [Golgi] => KLMA 60327 folding [cytoplasm] | several | - | - | -
Importing KLMA_60335 into m | KLMA 60335 peptide [cytoplasm] => KLMA 60335 peptide [mitochondrion] | several | - | - | -
export KLMA_60335 subunit from m | KLMA 60335 subunit [mitochondrion] => KLMA 60335 subunit [cytoplasm] | several | - | - | -
KLMA_60338_Post_translation_PSTA_sec_BIP_NEFS_complex | 9 ATP [cytoplasm] + 9 H2O [cytoplasm] + KLMA 60338 translocate 3 [cytoplasm] => 9 H+ [cytoplasm] + 9 ADP [cytoplasm] + 9 phosphate [cytoplasm] + KLMA_60338 [endoplasmic reticulum] | several | - | - | -
KLMA_60338_Survaliancecplx formation of misfoled protein_Yos9p_Hrd1p_Hrd3p | 8 Ubiquitin for Transfer [cytoplasm] + KLMA_60338_misf_G5 [endoplasmic reticulum] => 8 Ubiquitin [cytoplasm] + KLMA 60338 misf G6 [cytoplasm] | several | - | - | -
KLMA 60338 mature LDSV Arf1p Sec3p Sec5p Sec6p Sec8p Sec10p Sec15p Exo70p Exo84p Sec4p Chc1p Clc1p | H2O [cytoplasm] + GTP [cytoplasm] + KLMA 60338 mature[Golgi] [Golgi] => H+ [cytoplasm] + phosphate [cytoplasm] + GDP [cytoplasm] + KLMA_60338_folding [cell envelope] | several | - | - | -
r_1416_3_fwd_complex_formation | KLMA_60338_folding [cell envelope] => r 1416 3 fwd complex [cytoplasm] | several | - | - | -
r_1416_3_rvs_complex_formation | KLMA_60338_folding [cell envelope] => r 1416 3 rvs complex [cytoplasm] | several | - | - | -
r_1417_2_fwd_complex_formation | KLMA_60338_folding [cell envelope] => r 1417 2 fwd complex [cytoplasm] | several | - | - | -
r_1417_2_rvs_complex_formation | KLMA_60338_folding [cell envelope] => r 1417 2 rvs complex [cytoplasm] | several | - | - | -
r_1418_5_fwd_complex_formation | KLMA_60338_folding [cell envelope] => r 1418 5 fwd complex [cytoplasm] | several | - | - | -
r_1418_5_rvs_complex_formation | KLMA_60338_folding [cell envelope] => r 1418 5 rvs complex [cytoplasm] | several | - | - | -
r_1423_4_fwd_complex_formation | KLMA_60338_folding [cell envelope] => r 1423 4 fwd complex [cytoplasm] | several | - | - | -
r_1423_4_rvs_complex_formation | KLMA_60338_folding [cell envelope] => r 1423 4 rvs complex [cytoplasm] | several | - | - | -
r_1424_5_fwd_complex_formation | KLMA_60338_folding [cell envelope] => r 1424 5 fwd complex [cytoplasm] | several | - | - | -
r_1424_5_rvs_complex_formation | KLMA_60338_folding [cell envelope] => r 1424 5 rvs complex [cytoplasm] | several | - | - | -
r_1432_3_fwd_complex_formation | KLMA_60338_folding [cell envelope] => r 1432 3 fwd complex [cytoplasm] | several | - | - | -
r_1432_3_rvs_complex_formation | KLMA_60338_folding [cell envelope] => r 1432 3 rvs complex [cytoplasm] | several | - | - | -
r_1449_3_fwd_complex_formation | KLMA_60338_folding [cell envelope] => r 1449 3 fwd complex [cytoplasm] | several | - | - | -
r_1449_3_rvs_complex_formation | KLMA_60338_folding [cell envelope] => r 1449 3 rvs complex [cytoplasm] | several | - | - | -
r_1466_3_fwd_complex_formation | KLMA_60338_folding [cell envelope] => r 1466 3 fwd complex [cytoplasm] | several | - | - | -
r_1466_3_rvs_complex_formation | KLMA_60338_folding [cell envelope] => r 1466 3 rvs complex [cytoplasm] | several | - | - | -
Importing KLMA_60357 into m | KLMA 60357 peptide [cytoplasm] => KLMA 60357 peptide [mitochondrion] | several | - | - | -
export KLMA_60357 subunit from m | KLMA 60357 subunit [mitochondrion] => KLMA 60357 subunit [cytoplasm] | several | - | - | -
KLMA_60361 Signal peptidase | H2O [cytoplasm] + KLMA 60361 translocate 3 [cytoplasm] => KLMA_60361 [endoplasmic reticulum] + KLMA_60361_sp [endoplasmic reticulum] | several | - | - | -
KLMA_60361_ERNG_NG_OSTC_complex ER N-glycosylation | 3 Glucose(3)Mannose(9)GlucoseNAc(2)-PP-dolichol [endoplasmic reticulum] + KLMA_60361 [endoplasmic reticulum] => 3 dolichyl phosphate[endoplasmic reticulum] + KLMA_60361_G3M9 [endoplasmic reticulum] | several | - | - | -
KLMA_60361_export sp to cytosol | KLMA_60361_sp [endoplasmic reticulum] => KLMA 60361 sp [cytoplasm] | several | - | - | -
KLMA_60361_M9_Survaliancecplx formation of misfoled protein_Yos9p_Hrd1p_Hrd3p | 8 Ubiquitin for Transfer [cytoplasm] + KLMA_60361_M9_misf_G5 [endoplasmic reticulum] => 8 Ubiquitin [cytoplasm] + KLMA 60361 M9 misf G6 [cytoplasm] | several | - | - | -
KLMA 60361 M9 ERAD sec Dsk2p Rad23p Png1p Uba1p complex | KLMA 60361 M9 misf G6 [cytoplasm] => 6 N-acetyl-alpha-D-glucosamine 1-phosphate [cytoplasm] + 21 D-mannose [endoplasmic reticulum] + KLMA 60361 misfolding [cytoplasm] | several | - | - | -
KLMA 60361 M8 GNG G4 mature LDSV Arf1p Sec3p Sec5p Sec6p Sec8p Sec10p Sec15p Exo70p Exo84p Sec4p Chc1p Clc1p | H2O [cytoplasm] + GTP [cytoplasm] + KLMA 60361 M8 GNG G4 mature[Golgi] [Golgi] => H+ [cytoplasm] + phosphate [cytoplasm] + GDP [cytoplasm] + KLMA_60361_folding [cell envelope] | several | - | - | -
r_1349_complex_formation | KLMA_60361_folding [cell envelope] => r 1349 complex [cytoplasm] | several | - | - | -
sec_Gup1p_complex_formation | KLMA_60361_folding [cell envelope] => sec_Gup1p_complex [endoplasmic reticulum membrane] | several | - | - | -
KLMA_60370 Signal peptidase | H2O [cytoplasm] + KLMA 60370 translocate 3 [cytoplasm] => KLMA_60370 [endoplasmic reticulum] + KLMA_60370_sp [endoplasmic reticulum] | several | - | - | -
KLMA_60370_export sp to cytosol | KLMA_60370_sp [endoplasmic reticulum] => KLMA 60370 sp [cytoplasm] | several | - | - | -
KLMA_60370_Survaliancecplx formation of misfoled protein_Yos9p_Hrd1p_Hrd3p | 8 Ubiquitin for Transfer [cytoplasm] + KLMA_60370_misf_G5 [endoplasmic reticulum] => 8 Ubiquitin [cytoplasm] + KLMA 60370 misf G6 [cytoplasm] | several | - | - | -
KLMA 60370 mature LDSV Arf1p Sec3p Sec5p Sec6p Sec8p Sec10p Sec15p Exo70p Exo84p Sec4p Chc1p Clc1p | H2O [cytoplasm] + GTP [cytoplasm] + KLMA 60370 mature[Golgi] [Golgi] => H+ [cytoplasm] + phosphate [cytoplasm] + GDP [cytoplasm] + KLMA_60370_folding [cell envelope] | several | - | - | -
r_1388_fwd_complex_formation | KLMA_60370_folding [cell envelope] => r 1388 fwd complex [cytoplasm] | several | - | - | -
r_1388_rvs_complex_formation | KLMA_60370_folding [cell envelope] => r 1388 rvs complex [cytoplasm] | several | - | - | -
Importing KLMA_60393 into m | KLMA 60393 peptide [cytoplasm] => KLMA 60393 peptide [mitochondrion] | several | - | - | -
export KLMA_60393 subunit from m | KLMA 60393 subunit [mitochondrion] => KLMA 60393 subunit [cytoplasm] | several | - | - | -
Importing KLMA_60401 into p | KLMA 60401 peptide [cytoplasm] => KLMA 60401 peptide [peroxisome] | several | - | - | -
export KLMA_60401 subunit from p | KLMA 60401 subunit [peroxisome] => KLMA 60401 subunit [cytoplasm] | several | - | - | -
KLMA_60414 Signal peptidase | H2O [cytoplasm] + KLMA 60414 translocate 3 [cytoplasm] => KLMA_60414 [endoplasmic reticulum] + KLMA_60414_sp [endoplasmic reticulum] | several | - | - | -
KLMA_60414_export sp to cytosol | KLMA_60414_sp [endoplasmic reticulum] => KLMA 60414 sp [cytoplasm] | several | - | - | -
KLMA_60414_Survaliancecplx formation of misfoled protein_Yos9p_Hrd1p_Hrd3p | 8 Ubiquitin for Transfer [cytoplasm] + KLMA_60414_misf_G5 [endoplasmic reticulum] => 8 Ubiquitin [cytoplasm] + KLMA 60414 misf G6 [cytoplasm] | several | - | - | -
KLMA 60414 mature LDSV Arf1p Sec3p Sec5p Sec6p Sec8p Sec10p Sec15p Exo70p Exo84p Sec4p Chc1p Clc1p | H2O [cytoplasm] + GTP [cytoplasm] + KLMA 60414 mature[Golgi] [Golgi] => H+ [cytoplasm] + phosphate [cytoplasm] + GDP [cytoplasm] + KLMA_60414_folding [cell envelope] | several | - | - | -
r_1310_2_fwd_complex_formation | KLMA_60414_folding [cell envelope] => r 1310 2 fwd complex [cytoplasm] | several | - | - | -
r_1310_2_rvs_complex_formation | KLMA_60414_folding [cell envelope] => r 1310 2 rvs complex [cytoplasm] | several | - | - | -
r_1360_2_fwd_complex_formation | KLMA_60414_folding [cell envelope] => r 1360 2 fwd complex [cytoplasm] | several | - | - | -
r_1360_2_rvs_complex_formation | KLMA_60414_folding [cell envelope] => r 1360 2 rvs complex [cytoplasm] | several | - | - | -
r_1478_3_fwd_complex_formation | KLMA_60414_folding [cell envelope] => r 1478 3 fwd complex [cytoplasm] | several | - | - | -
r_1478_3_rvs_complex_formation | KLMA_60414_folding [cell envelope] => r 1478 3 rvs complex [cytoplasm] | several | - | - | -
KLMA_60417 Signal peptidase | H2O [cytoplasm] + KLMA 60417 translocate 3 [cytoplasm] => KLMA_60417 [endoplasmic reticulum] + KLMA_60417_sp [endoplasmic reticulum] | several | - | - | -
KLMA_60417_ERNG_NG_OSTC_complex ER N-glycosylation | Glucose(3)Mannose(9)GlucoseNAc(2)-PP-dolichol [endoplasmic reticulum] + KLMA_60417 [endoplasmic reticulum] => dolichyl phosphate[endoplasmic reticulum] + KLMA_60417_G3M9 [endoplasmic reticulum] | several | - | - | -
KLMA_60417_export sp to cytosol | KLMA_60417_sp [endoplasmic reticulum] => KLMA 60417 sp [cytoplasm] | several | - | - | -
KLMA_60417_M9_Survaliancecplx formation of misfoled protein_Yos9p_Hrd1p_Hrd3p | 8 Ubiquitin for Transfer [cytoplasm] + KLMA_60417_M9_misf_G5 [endoplasmic reticulum] => 8 Ubiquitin [cytoplasm] + KLMA 60417 M9 misf G6 [cytoplasm] | several | - | - | -
KLMA 60417 M9 ERAD sec Dsk2p Rad23p Png1p Uba1p complex | KLMA 60417 M9 misf G6 [cytoplasm] => 2 N-acetyl-alpha-D-glucosamine 1-phosphate [cytoplasm] + 7 D-mannose [endoplasmic reticulum] + KLMA 60417 misfolding [cytoplasm] | several | - | - | -
KLMA 60417 M8 GNG G4 mature GLER COPI formation Arf1p Gea1p Gea2p Rer1p Erd2p Cop1p Sec26p Sec27p Sec21p Ret2p Sec28p Ret3p | 2 H2O [cytoplasm] + 2 GTP [cytoplasm] + KLMA 60417 M8 GNG G4 mature[Golgi] [Golgi] => 2 H+ [cytoplasm] + 2 phosphate [cytoplasm] + 2 GDP [cytoplasm] + KLMA 60417 M8 GNG G4 mature COPI G1 [cytoplasm] | several | - | - | -
KLMA 60417 M8 GNG G4 mature GLER COPI uncoating and fission Rer1p Ret2p Cop1p Sec27p Sec21p Bet1p | KLMA 60417 M8 GNG G4 mature COPI G1 [cytoplasm] => KLMA_60417_mature [endoplasmic reticulum] | several | - | - | -
KLMA_60419_Post_translation_PSTB_sec_Get1_Get2_complex | KLMA 60419 translocate 2 [cytoplasm] => KLMA_60419 [endoplasmic reticulum] | several | - | - | -
KLMA 60419 GPI G6 OG M1 M9 ERADM sec Sbh1p Sss1p Ssh1p Cdc48p Ubx2p Ufd1p Npl4p complex | 8 Ubiquitin for Transfer [cytoplasm] + KLMA_60419_GPI_G6_OG_M1_M9_misf_G5 [endoplasmic reticulum] => 8 Ubiquitin [cytoplasm] + KLMA 60419 GPI G6 OG M1 M9 misf G6 [cytoplasm] | several | - | - | -
KLMA 60419 GPI G6 OG M1 M9 ERAD sec Dsk2p Rad23p Png1p Uba1p complex | KLMA 60419 GPI G6 OG M1 M9 misf G6 [cytoplasm] => 18 N-acetyl-alpha-D-glucosamine 1-phosphate [cytoplasm] + 64 D-mannose [endoplasmic reticulum] + KLMA 60419 misfolding [cytoplasm] | several | - | - | -
KLMA 60419 GPI G6 OG M1 M8 GNG G4 GOG G2 mature GLER COPI formation Arf1p Gea1p Gea2p Rer1p Erd2p Cop1p Sec26p Sec27p Sec21p Ret2p Sec28p Ret3p | 2 H2O [cytoplasm] + 2 GTP [cytoplasm] + KLMA 60419 GPI G6 OG M1 M8 GNG G4 GOG G2 mature[Golgi] [Golgi] => 2 H+ [cytoplasm] + 2 phosphate [cytoplasm] + 2 GDP [cytoplasm] + KLMA 60419 GPI G6 OG M1 M8 GNG G4 GOG G2 mature COPI G1 [cytoplasm] | several | - | - | -
KLMA 60419 GPI G6 OG M1 M8 GNG G4 GOG G2 mature GLER COPI uncoating and fission Rer1p Ret2p Cop1p Sec27p Sec21p Bet1p | KLMA 60419 GPI G6 OG M1 M8 GNG G4 GOG G2 mature COPI G1 [cytoplasm] => KLMA_60419_mature [endoplasmic reticulum] | several | - | - | -
KLMA_60420_Post_translation_PSTA_sec_BIP_NEFS_complex | 12 ATP [cytoplasm] + 12 H2O [cytoplasm] + KLMA 60420 translocate 3 [cytoplasm] => 12 H+ [cytoplasm] + 12 ADP [cytoplasm] + 12 phosphate [cytoplasm] + KLMA_60420 [endoplasmic reticulum] | several | - | - | -
KLMA_60420_DSB_Survaliancecplx formation of misfoled protein_Yos9p_Hrd1p_Hrd3p | 8 Ubiquitin for Transfer [cytoplasm] + KLMA_60420_DSB_misf_G5 [endoplasmic reticulum] => 8 Ubiquitin [cytoplasm] + KLMA 60420 DSB misf G6 [cytoplasm] | several | - | - | -
KLMA 60420 DSB mature transportFromGolgiToOthercompartment | KLMA 60420 DSB mature[Golgi] [Golgi] => KLMA 60420 folding [mitochondrion] | several | - | - | -
r_0034_fwd_complex_formation | KLMA 60420 folding [mitochondrion] => r 0034 fwd complex [cytoplasm] | several | - | - | -
r_0034_rvs_complex_formation | KLMA 60420 folding [mitochondrion] => r 0034 rvs complex [cytoplasm] | several | - | - | -
r_0169_3_complex_formation | KLMA 60420 folding [mitochondrion] => r 0169 3 complex [cytoplasm] | several | - | - | -
r_0170_3_complex_formation | KLMA 60420 folding [mitochondrion] => r 0170 3 complex [cytoplasm] | several | - | - | -
r_0607_complex_formation | KLMA 60420 folding [mitochondrion] => r 0607 complex [cytoplasm] | several | - | - | -
r_0608_complex_formation | KLMA 60420 folding [mitochondrion] => r 0608 complex [cytoplasm] | several | - | - | -
KLMA_60426 Signal peptidase | H2O [cytoplasm] + KLMA 60426 translocate 3 [cytoplasm] => KLMA_60426 [endoplasmic reticulum] + KLMA_60426_sp [endoplasmic reticulum] | several | - | - | -
KLMA_60426_ERNG_NG_OSTC_complex ER N-glycosylation | 3 Glucose(3)Mannose(9)GlucoseNAc(2)-PP-dolichol [endoplasmic reticulum] + KLMA_60426 [endoplasmic reticulum] => 3 dolichyl phosphate[endoplasmic reticulum] + KLMA_60426_G3M9 [endoplasmic reticulum] | several | - | - | -
KLMA_60426_export sp to cytosol | KLMA_60426_sp [endoplasmic reticulum] => KLMA 60426 sp [cytoplasm] | several | - | - | -
KLMA 60426 M9 ERADM sec Sbh1p Sss1p Ssh1p Cdc48p Ubx2p Ufd1p Npl4p complex | 8 Ubiquitin for Transfer [cytoplasm] + KLMA_60426_M9_misf_G5 [endoplasmic reticulum] => 8 Ubiquitin [cytoplasm] + KLMA 60426 M9 misf G6 [cytoplasm] | several | - | - | -
KLMA 60426 M9 ERAD sec Dsk2p Rad23p Png1p Uba1p complex | KLMA 60426 M9 misf G6 [cytoplasm] => 6 N-acetyl-alpha-D-glucosamine 1-phosphate [cytoplasm] + 21 D-mannose [endoplasmic reticulum] + KLMA 60426 misfolding [cytoplasm] | several | - | - | -
KLMA 60426 M8 GNG G4 mature GLER COPI formation Arf1p Gea1p Gea2p Rer1p Erd2p Cop1p Sec26p Sec27p Sec21p Ret2p Sec28p Ret3p | 2 H2O [cytoplasm] + 2 GTP [cytoplasm] + KLMA 60426 M8 GNG G4 mature[Golgi] [Golgi] => 2 H+ [cytoplasm] + 2 phosphate [cytoplasm] + 2 GDP [cytoplasm] + KLMA 60426 M8 GNG G4 mature COPI G1 [cytoplasm] | several | - | - | -
KLMA 60426 M8 GNG G4 mature GLER COPI uncoating and fission Rer1p Ret2p Cop1p Sec27p Sec21p Bet1p | KLMA 60426 M8 GNG G4 mature COPI G1 [cytoplasm] => KLMA_60426_mature [endoplasmic reticulum] | several | - | - | -
KLMA_60455 Signal peptidase | H2O [cytoplasm] + KLMA 60455 translocate 3 [cytoplasm] => KLMA_60455 [endoplasmic reticulum] + KLMA_60455_sp [endoplasmic reticulum] | several | - | - | -
KLMA_60455_OG_EROG_Pmt2p_Pmt5p_Pmt1p_Pmt6p_Pmt4p_Pmt3p_complex ER O-glycosylation | 2 dolichyl D-mannosyl phosphate [endoplasmic reticulum] + KLMA_60455 [endoplasmic reticulum] => 2 dolichyl phosphate[endoplasmic reticulum] + KLMA_60455_OG_M1 [endoplasmic reticulum] | several | - | - | -
KLMA_60455_OG_M1_ERNG_NG_OSTC_complex ER N-glycosylation | 6 Glucose(3)Mannose(9)GlucoseNAc(2)-PP-dolichol [endoplasmic reticulum] + KLMA_60455_OG_M1 [endoplasmic reticulum] => 6 dolichyl phosphate[endoplasmic reticulum] + KLMA_60455_OG_M1_G3M9 [endoplasmic reticulum] | several | - | - | -
KLMA_60455_export sp to cytosol | KLMA_60455_sp [endoplasmic reticulum] => KLMA 60455 sp [cytoplasm] | several | - | - | -
KLMA 60455 OG M1 M9 ERADM sec Sbh1p Sss1p Ssh1p Cdc48p Ubx2p Ufd1p Npl4p complex | 8 Ubiquitin for Transfer [cytoplasm] + KLMA_60455_OG_M1_M9_misf_G5 [endoplasmic reticulum] => 8 Ubiquitin [cytoplasm] + KLMA 60455 OG M1 M9 misf G6 [cytoplasm] | several | - | - | -
KLMA 60455 OG M1 M9 ERAD sec Dsk2p Rad23p Png1p Uba1p complex | KLMA 60455 OG M1 M9 misf G6 [cytoplasm] => 12 N-acetyl-alpha-D-glucosamine 1-phosphate [cytoplasm] + 44 D-mannose [endoplasmic reticulum] + KLMA 60455 misfolding [cytoplasm] | several | - | - | -
KLMA 60455 OG M1 M8 GNG G4 GOG G2 mature GLER COPI formation Arf1p Gea1p Gea2p Rer1p Erd2p Cop1p Sec26p Sec27p Sec21p Ret2p Sec28p Ret3p | 2 H2O [cytoplasm] + 2 GTP [cytoplasm] + KLMA 60455 OG M1 M8 GNG G4 GOG G2 mature[Golgi] [Golgi] => 2 H+ [cytoplasm] + 2 phosphate [cytoplasm] + 2 GDP [cytoplasm] + KLMA 60455 OG M1 M8 GNG G4 GOG G2 mature COPI G1 [cytoplasm] | several | - | - | -
KLMA 60455 OG M1 M8 GNG G4 GOG G2 mature GLER COPI uncoating and fission Rer1p Ret2p Cop1p Sec27p Sec21p Bet1p | KLMA 60455 OG M1 M8 GNG G4 GOG G2 mature COPI G1 [cytoplasm] => KLMA_60455_mature [endoplasmic reticulum] | several | - | - | -
KLMA_60457 Signal peptidase | H2O [cytoplasm] + KLMA 60457 translocate 3 [cytoplasm] => KLMA_60457 [endoplasmic reticulum] + KLMA_60457_sp [endoplasmic reticulum] | several | - | - | -
KLMA_60457_export sp to cytosol | KLMA_60457_sp [endoplasmic reticulum] => KLMA 60457 sp [cytoplasm] | several | - | - | -
KLMA_60457_Survaliancecplx formation of misfoled protein_Yos9p_Hrd1p_Hrd3p | 8 Ubiquitin for Transfer [cytoplasm] + KLMA_60457_misf_G5 [endoplasmic reticulum] => 8 Ubiquitin [cytoplasm] + KLMA 60457 misf G6 [cytoplasm] | several | - | - | -
KLMA 60457 mature GLER COPI formation Arf1p Gea1p Gea2p Rer1p Erd2p Cop1p Sec26p Sec27p Sec21p Ret2p Sec28p Ret3p | 2 H2O [cytoplasm] + 2 GTP [cytoplasm] + KLMA 60457 mature[Golgi] [Golgi] => 2 H+ [cytoplasm] + 2 phosphate [cytoplasm] + 2 GDP [cytoplasm] + KLMA 60457 mature COPI G1 [cytoplasm] | several | - | - | -
KLMA 60457 mature GLER COPI uncoating and fission Rer1p Ret2p Cop1p Sec27p Sec21p Bet1p | KLMA 60457 mature COPI G1 [cytoplasm] => KLMA_60457_mature [endoplasmic reticulum] | several | - | - | -
KLMA_60457_mature_GLER3_final demand | KLMA_60457_mature [endoplasmic reticulum] => KLMA_60457_folding [endoplasmic reticulum membrane] | several | - | - | -
r_0324_complex_formation | KLMA_60457_folding [endoplasmic reticulum membrane] => r 0324 complex [cytoplasm] | several | - | - | -
Importing KLMA_60462 into m | KLMA 60462 peptide [cytoplasm] => KLMA 60462 peptide [mitochondrion] | several | - | - | -
export KLMA_60462 subunit from m | KLMA 60462 subunit [mitochondrion] => KLMA 60462 subunit [cytoplasm] | several | - | - | -
KLMA_60465_Post_translation_PSTA_sec_BIP_NEFS_complex | 21 ATP [cytoplasm] + 21 H2O [cytoplasm] + KLMA 60465 translocate 3 [cytoplasm] => 21 H+ [cytoplasm] + 21 ADP [cytoplasm] + 21 phosphate [cytoplasm] + KLMA_60465 [endoplasmic reticulum] | several | - | - | -
KLMA_60465_Survaliancecplx formation of misfoled protein_Yos9p_Hrd1p_Hrd3p | 8 Ubiquitin for Transfer [cytoplasm] + KLMA_60465_misf_G5 [endoplasmic reticulum] => 8 Ubiquitin [cytoplasm] + KLMA 60465 misf G6 [cytoplasm] | several | - | - | -
KLMA 60465 mature LDSV Arf1p Sec3p Sec5p Sec6p Sec8p Sec10p Sec15p Exo70p Exo84p Sec4p Chc1p Clc1p | H2O [cytoplasm] + GTP [cytoplasm] + KLMA 60465 mature[Golgi] [Golgi] => H+ [cytoplasm] + phosphate [cytoplasm] + GDP [cytoplasm] + KLMA_60465_folding [cell envelope] | several | - | - | -
r_1384_3_complex_formation | KLMA_60465_folding [cell envelope] => r 1384 3 complex [cytoplasm] | several | - | - | -
Importing KLMA_60482 into m | KLMA 60482 peptide [cytoplasm] => KLMA 60482 peptide [mitochondrion] | several | - | - | -
export KLMA_60482 subunit from m | KLMA 60482 subunit [mitochondrion] => KLMA 60482 subunit [cytoplasm] | several | - | - | -
Importing KLMA_60493 into n | KLMA 60493 peptide [cytoplasm] => KLMA 60493 peptide [nucleus] | several | - | - | -
export KLMA_60493 subunit from n | KLMA 60493 subunit [nucleus] => KLMA 60493 subunit [cytoplasm] | several | - | - | -
KLMA_60506_Post_translation_PSTA_sec_BIP_NEFS_complex | 9 ATP [cytoplasm] + 9 H2O [cytoplasm] + KLMA 60506 translocate 3 [cytoplasm] => 9 H+ [cytoplasm] + 9 ADP [cytoplasm] + 9 phosphate [cytoplasm] + KLMA_60506 [endoplasmic reticulum] | several | - | - | -
KLMA_60506_ERADM_sec_Sbh1p_Sss1p_Ssh1p_Cdc48p_Ubx2p_Ufd1p_Npl4p_complex | 8 Ubiquitin for Transfer [cytoplasm] + KLMA_60506_misf_G5 [endoplasmic reticulum] => 8 Ubiquitin [cytoplasm] + KLMA 60506 misf G6 [cytoplasm] | several | - | - | -
KLMA 60506 mature GLER COPI formation Arf1p Gea1p Gea2p Rer1p Erd2p Cop1p Sec26p Sec27p Sec21p Ret2p Sec28p Ret3p | 2 H2O [cytoplasm] + 2 GTP [cytoplasm] + KLMA 60506 mature[Golgi] [Golgi] => 2 H+ [cytoplasm] + 2 phosphate [cytoplasm] + 2 GDP [cytoplasm] + KLMA 60506 mature COPI G1 [cytoplasm] | several | - | - | -
KLMA 60506 mature GLER COPI uncoating and fission Rer1p Ret2p Cop1p Sec27p Sec21p Bet1p | KLMA 60506 mature COPI G1 [cytoplasm] => KLMA_60506_mature [endoplasmic reticulum] | several | - | - | -
KLMA_60507_Post_translation_PSTA_sec_BIP_NEFS_complex | 20 ATP [cytoplasm] + 20 H2O [cytoplasm] + KLMA 60507 translocate 3 [cytoplasm] => 20 H+ [cytoplasm] + 20 ADP [cytoplasm] + 20 phosphate [cytoplasm] + KLMA_60507 [endoplasmic reticulum] | several | - | - | -

Subsystem: Transport